Pathway: Arginine and proline metabolism - Roseateles sp. MS654
KEGG pathway roj00330
Organism: Roseateles sp. MS654 (Prokaryotes > Bacteria > Betaproteobacteria > Roseateles)
Genes are placed on KEGG's reference pathway by orthology. The organism may not use every step.
Only part of this genome's gene assignments is listed here.
Class: Metabolism > Amino acid metabolism

## Proline biosynthesis, glutamate => proline (module M00015, partly present)
Step 1: L-Glutamate => L-Glutamyl 5-phosphate. ATP + L-Glutamate <=> ADP + L-Glutamyl 5-phosphate (R00239, EC 2.7.2.11). Catalysed by glutamate 5-kinase: proB (ACO228_22545).
Step 2: L-Glutamyl 5-phosphate => L-Glutamate 5-semialdehyde. Reaction R03313.
Step 3: L-Glutamate 5-semialdehyde <=> (S)-1-Pyrroline-5-carboxylate. L-Glutamate 5-semialdehyde <=> (S)-1-Pyrroline-5-carboxylate + H2O (R03314). Non-enzymatic.
Step 4: (S)-1-Pyrroline-5-carboxylate <=> L-Proline. L-Proline + NADP+ <=> (S)-1-Pyrroline-5-carboxylate + NADPH + H+ (R01251, EC 1.5.1.2). Catalysed by pyrroline-5-carboxylate reductase: proC (ACO228_18600).

## Further reactions
* N4-Acetylaminobutanal => 4-Acetamidobutanoate. N4-Acetylaminobutanal + NAD+ + H2O <=> 4-Acetamidobutanoate + NADH + H+ (R05050, EC 1.2.1.3). Catalysed by aldehyde dehydrogenase (NAD+): ACO228_24565.
* (S)-1-Pyrroline-5-carboxylate <=> L-Proline. L-Proline + NAD+ <=> (S)-1-Pyrroline-5-carboxylate + NADH + H+ (R01248, EC 1.5.1.2). Catalysed by pyrroline-5-carboxylate reductase: proC.
* L-Arginine => L-Ornithine. L-Arginine + H2O <=> L-Ornithine + Urea (R00551, EC 3.5.3.1). Catalysed by arginase: rocF (ACO228_11915).
* 4-Aminobutyraldehyde => 4-Aminobutanoate. 4-Aminobutyraldehyde + NADP+ + H2O <=> 4-Aminobutanoate + NADPH + H+ (R01986, EC 1.2.1.3). Catalysed by aldehyde dehydrogenase (NAD+): ACO228_24565.
* 4-Aminobutyraldehyde => 4-Aminobutanoate. 4-Aminobutyraldehyde + NAD+ + H2O <=> 4-Aminobutanoate + NADH + H+ (R02549, EC 1.2.1.3). Catalysed by aldehyde dehydrogenase (NAD+): ACO228_24565.
* L-1-Pyrroline-3-hydroxy-5-carboxylate => Hydroxyproline. Hydroxyproline + NAD+ <=> L-1-Pyrroline-3-hydroxy-5-carboxylate + NADH + H+ (R03291, EC 1.5.1.2). Catalysed by pyrroline-5-carboxylate reductase: proC.
* L-1-Pyrroline-3-hydroxy-5-carboxylate => Hydroxyproline. Hydroxyproline + NADP+ <=> L-1-Pyrroline-3-hydroxy-5-carboxylate + NADPH + H+ (R03293, EC 1.5.1.2). Catalysed by pyrroline-5-carboxylate reductase: proC.
